3D05 (sirno/niche_expansion_data): Fatty acid activation
Organism: an organism or community that the file does not name
3 reactions and 1 gene.
The model file names no subsystems; reactions are grouped by the subsystem or pathway that their identifiers have in BiGG, VMH, KEGG or MetaCyc, so a group may be only a fragment of its pathway.

1. Fatty acid  CoA ligase  hexadecanoate, EC 6.2.1.3
   ATP + CoA + Hexadecanoate (n-C16:0) => AMP + Palmitoyl-CoA (n-C16:0CoA) + Diphosphate  (cytosol)
   Genes: SEED_fig_53246_47_peg_571

2. Fatty acid  CoA ligase  hexadecenoate
   ATP + CoA + Hexadecenoate (n-C16:1) => AMP + Hexadecenoyl-CoA (n-C16:1CoA) + Diphosphate  (cytosol)
   Genes: SEED_fig_53246_47_peg_571

3. Fatty acid  CoA ligase  octadecenoate
   ATP + CoA + Octadecenoate (n-C18:1) => AMP + Octadecenoyl-CoA (n-C18:1CoA) + Diphosphate  (cytosol)
   Genes: SEED_fig_53246_47_peg_571